Transport in an organism or community that the file does not name (part 4 of 4)
Subsystem of model_updatedBiggDatabase (BioSystemsUM/bit-analysis), a genome-scale metabolic model of an organism or community that the file does not name. It holds 652 reactions and 38 genes.
The model file names no subsystems; reactions are grouped by the subsystem or pathway that their identifiers have in BiGG, VMH, KEGG or MetaCyc, so a group may be only a fragment of its pathway.

496. ttdca_e⇌
   ttdca e Tetradecanoate (n-C14:0) [extracellular space] -> ttdca_e_Tetradecanoate (n-C14:0)_C14H27O2 [outside]

497. octa_e⇌
   octa e Octanoate (n-C8:0) [extracellular space] -> octa_e_Octanoate (n-C8:0)_C8H15O2 [outside]

498. acnam e+h e→acnam c+h c
   h e H+ [extracellular space] + acnam e N-Acetylneuraminate [extracellular space] -> h c H+ [cytosol] + acnam c N-Acetylneuraminate [cytosol]

499. atp c+h2o c+butso3 p→adp c+butso3 c+h c+pi c
   butso3 p Butanesulfonate [periplasm] + atp c ATP C10H12N5O13P3 [cytosol] + h2o c H2O H2O [cytosol] -> pi c Phosphate [cytosol] + adp c ADP C10H12N5O10P2 [cytosol] + h c H+ [cytosol] + butso3 c Butanesulfonate [cytosol]

500. malttr_e⇌
   malttr e Maltotriose C18H32O16 [extracellular space] -> malttr_e_Maltotriose C18H32O16_C18H32O16 [outside]

501. ala L leu L e⇌
   ala L leu L e Ala Leu C9H18N2O3 [extracellular space] -> ala_L_leu__L_e_Ala Leu C9H18N2O3_C9H18N2O3 [outside]

502. atp c+h2o c+cbl1 p→adp c+cbl1 c+h c+pi c, EC 3.6.3.33
   cbl1 p Cob(I)alamin [periplasm] + atp c ATP C10H12N5O13P3 [cytosol] + h2o c H2O H2O [cytosol] -> pi c Phosphate [cytosol] + adp c ADP C10H12N5O10P2 [cytosol] + h c H+ [cytosol] + cbl1 c Cob(I)alamin [cytosol]

503. ade e+h e→ade c+h c
   h e H+ [extracellular space] + ade e Adenine [extracellular space] -> ade c Adenine [cytosol] + h c H+ [cytosol]

504. acolipa p→acolipa e
   acolipa p 4-Amino-4-deoxy-L-arabinose modified core oligosaccharide lipid A [periplasm] -> acolipa e 4-Amino-4-deoxy-L-arabinose modified core oligosaccharide lipid A [extracellular space]

505. atp c+ca2 c+h2o c→adp c+h c+pi c+ca2 e, EC 3.6.3.8
   ca2 c Calcium [cytosol] + atp c ATP C10H12N5O13P3 [cytosol] + h2o c H2O H2O [cytosol] -> pi c Phosphate [cytosol] + adp c ADP C10H12N5O10P2 [cytosol] + h c H+ [cytosol] + ca2 e Calcium [extracellular space]
   Genes: WP_014621662 or WP_014621434

506. atp c+h2o c+hexs e→adp c+h c+pi c+hexs c
   hexs e Hexanesulfonate C6H13O3S [extracellular space] + atp c ATP C10H12N5O13P3 [cytosol] + h2o c H2O H2O [cytosol] -> pi c Phosphate [cytosol] + adp c ADP C10H12N5O10P2 [cytosol] + h c H+ [cytosol] + hexs c Hexanesulfonate C6H13O3S [cytosol]

507. h e+ser L e→h c+ser L c
   h e H+ [extracellular space] + ser L e L-Serine [extracellular space] -> h c H+ [cytosol] + ser L c L-Serine [cytosol]

508. cyan_e⇌
   cyan e Hydrogen cyanide [extracellular space] -> cyan_e_Hydrogen cyanide_CHN [outside]

509. o2_e⇌
   o2 e O2 O2 [extracellular space] <-> o2_e_O2 O2_O2 [outside]

510. atp c+h2o c+gln L e→adp c+gln L c+h c+pi c, EC 3.6.3.21
   gln L e L-Glutamine [extracellular space] + atp c ATP C10H12N5O13P3 [cytosol] + h2o c H2O H2O [cytosol] -> pi c Phosphate [cytosol] + adp c ADP C10H12N5O10P2 [cytosol] + h c H+ [cytosol] + gln L c L-Glutamine [cytosol]

511. but_e⇌
   but e Butyrate (n-C4:0) [extracellular space] -> but_e_Butyrate (n-C4:0)_C4H7O2 [outside]

512. amp_e⇌
   amp e AMP C10H12N5O7P [extracellular space] -> amp_e_AMP C10H12N5O7P_C10H12N5O7P [outside]

513. atp c+h2o c+metsox S L p→adp c+h c+metsox S L c+pi c
   metsox S L p L-Methionine Sulfoxide [periplasm] + atp c ATP C10H12N5O13P3 [cytosol] + h2o c H2O H2O [cytosol] -> pi c Phosphate [cytosol] + adp c ADP C10H12N5O10P2 [cytosol] + h c H+ [cytosol] + metsox S L c L-Methionine Sulfoxide [cytosol]

514. atp c+h2o c+met L ala L e→adp c+h c+pi c+met L ala L c
   met L ala L e Met L ala L C8H16N2O3S [extracellular space] + atp c ATP C10H12N5O13P3 [cytosol] + h2o c H2O H2O [cytosol] -> pi c Phosphate [cytosol] + adp c ADP C10H12N5O10P2 [cytosol] + h c H+ [cytosol] + met L ala L c Met L ala L C8H16N2O3S [cytosol]

515. atp c+h2o c+eca4colipa p→adp c+h c+pi c+eca4colipa e
   atp c ATP C10H12N5O13P3 [cytosol] + h2o c H2O H2O [cytosol] + eca4colipa p (enterobacterial common antigen)x4 core oligosaccharide lipid A [periplasm] -> pi c Phosphate [cytosol] + adp c ADP C10H12N5O10P2 [cytosol] + h c H+ [cytosol] + eca4colipa e (enterobacterial common antigen)x4 core oligosaccharide lipid A [extracellular space]

516. airs p⇌airs c
   airs p Aminoimidazole-riboside [periplasm] <-> airs c Aminoimidazole-riboside [cytosol]

517. gthox_e⇌
   gthox e Oxidized glutathione [extracellular space] -> gthox_e_Oxidized glutathione_C20H30N6O12S2 [outside] Closed in the default model.

518. atp c+h2o c+val L p→adp c+h c+pi c+val L c
   val L p L-Valine [periplasm] + atp c ATP C10H12N5O13P3 [cytosol] + h2o c H2O H2O [cytosol] -> pi c Phosphate [cytosol] + adp c ADP C10H12N5O10P2 [cytosol] + h c H+ [cytosol] + val L c L-Valine [cytosol]

519. dgmp_e⇌
   dgmp e DGMP C10H12N5O7P [extracellular space] -> dgmp_e_DGMP C10H12N5O7P_C10H12N5O7P [outside]

520. 12ppd S p⇌12ppd S c
   12ppd S p (S)-Propane-1,2-diol [periplasm] <-> 12ppd S c (S)-Propane-1,2-diol [cytosol]

521. atp c+h2o c+istnt e→adp c+h c+pi c+istnt c
   atp c ATP C10H12N5O13P3 [cytosol] + h2o c H2O H2O [cytosol] + istnt e Isethionate C2H5O4S [extracellular space] -> pi c Phosphate [cytosol] + adp c ADP C10H12N5O10P2 [cytosol] + h c H+ [cytosol] + istnt c Isethionate C2H5O4S [cytosol]

522. ala L Thr L e⇌
   ala L Thr L e Ala L Thr L C7H14N2O4 [extracellular space] -> ala_L_Thr__L_e_Ala L Thr L C7H14N2O4_C7H14N2O4 [outside]

523. 23camp_e⇌
   23camp e 2',3'-Cyclic AMP [extracellular space] -> 23camp_e_2',3'-Cyclic AMP_C10H11N5O6P [outside]

524. atp c+h2o c+eths e→adp c+h c+pi c+eths c
   eths e Ethanesulfonate C2H5O3S [extracellular space] + atp c ATP C10H12N5O13P3 [cytosol] + h2o c H2O H2O [cytosol] -> pi c Phosphate [cytosol] + adp c ADP C10H12N5O10P2 [cytosol] + h c H+ [cytosol] + eths c Ethanesulfonate C2H5O3S [cytosol]

525. udcpo5 p→udcpo5 e
   udcpo5 p Undecaprenyl diphosphate galactose-rhamnose-mannose-abequose-acetyl [periplasm] -> udcpo5 e Undecaprenyl diphosphate galactose-rhamnose-mannose-abequose-acetyl [extracellular space]

526. udcpo5_e⇌
   udcpo5 e Undecaprenyl diphosphate galactose-rhamnose-mannose-abequose-acetyl [extracellular space] -> udcpo5_e_Undecaprenyl diphosphate galactose-rhamnose-mannose-abequose-acetyl_C81H134O25P2 [outside]

527. frmd c⇌frmd p
   frmd c Formamide [cytosol] <-> frmd p Formamide [periplasm]

528. atp c+h2o c+pa181 c→adp c+h c+pi c+pa181 p
   pa181 c 1,2-dioctadec-11-enoyl-sn-glycerol 3-phosphate [cytosol] + atp c ATP C10H12N5O13P3 [cytosol] + h2o c H2O H2O [cytosol] -> pi c Phosphate [cytosol] + adp c ADP C10H12N5O10P2 [cytosol] + h c H+ [cytosol] + pa181 p 1,2-dioctadec-11-enoyl-sn-glycerol 3-phosphate [periplasm]
   Genes: WP_014621430 or WP_014608084 or WP_011225561 or WP_014621923 or WP_014621922 or WP_014621319 or WP_011681019 or WP_002948640

529. glyald p⇌glyald c
   glyald p D-Glyceraldehyde [periplasm] <-> glyald c D-Glyceraldehyde [cytosol]
   Genes: WP_002951781

530. udcpp p→udcpp c
   udcpp p Undecaprenyl phosphate [periplasm] -> udcpp c Undecaprenyl phosphate [cytosol]

531. atp c+h2o c+2ameph p→adp c+h c+pi c+2ameph c
   2ameph p 2-Aminoethylphosphonate [periplasm] + atp c ATP C10H12N5O13P3 [cytosol] + h2o c H2O H2O [cytosol] -> pi c Phosphate [cytosol] + adp c ADP C10H12N5O10P2 [cytosol] + h c H+ [cytosol] + 2ameph c 2-Aminoethylphosphonate [cytosol]

532. pydx e⇌pydx p
   pydx e Pyridoxal [extracellular space] <-> pydx p Pyridoxal [periplasm]

533. pydx p→pydx c
   pydx p Pyridoxal [periplasm] -> pydx c Pyridoxal [cytosol]

534. colipa20Oag p→colipa20Oag e
   colipa20Oag p O-antigen-x20-core-oligosaccharide-lipid-A [periplasm] -> colipa20Oag e O-antigen-x20-core-oligosaccharide-lipid-A [extracellular space]

535. 12dgr181 p→12dgr181 c
   12dgr181 p 1,2-Diacyl-sn-glycerol (dioctadec-11-enoyl, n-C18:1) [periplasm] -> 12dgr181 c 1,2-Diacyl-sn-glycerol (dioctadec-11-enoyl, n-C18:1) [cytosol]

536. 3hcinnm_e⇌
   3hcinnm e 3-hydroxycinnamic acid [extracellular space] -> 3hcinnm_e_3-hydroxycinnamic acid_C9H7O3 [outside]

537. anhgm_e⇌
   anhgm e N-Acetyl-D-glucosamine(anhydrous)N-Acetylmuramic acid [extracellular space] -> anhgm_e_N-Acetyl-D-glucosamine(anhydrous)N-Acetylmuramic acid_C19H29N2O12 [outside]

538. hg2_e⇌
   hg2 e Mercury charged 2 Hg [extracellular space] -> hg2_e_Mercury charged 2 Hg_Hg [outside]

539. minohp_e⇌
   minohp e Myo-Inositol hexakisphosphate [extracellular space] -> minohp_e_Myo-Inositol hexakisphosphate_C6H6O24P6 [outside]

540. atp c+h2o c+pa160 c→adp c+h c+pi c+pa160 p
   atp c ATP C10H12N5O13P3 [cytosol] + h2o c H2O H2O [cytosol] + pa160 c 1,2-dihexadecanoyl-sn-glycerol 3-phosphate [cytosol] -> pi c Phosphate [cytosol] + adp c ADP C10H12N5O10P2 [cytosol] + h c H+ [cytosol] + pa160 p 1,2-dihexadecanoyl-sn-glycerol 3-phosphate [periplasm]
   Genes: WP_014621430 or WP_014608084 or WP_011225561 or WP_014621923 or WP_014621922 or WP_014621319 or WP_011681019 or WP_002948640

541. atp c+h2o c+gln L p→adp c+gln L c+h c+pi c, EC 3.6.3.21
   gln L p L-Glutamine [periplasm] + atp c ATP C10H12N5O13P3 [cytosol] + h2o c H2O H2O [cytosol] -> pi c Phosphate [cytosol] + adp c ADP C10H12N5O10P2 [cytosol] + h c H+ [cytosol] + gln L c L-Glutamine [cytosol]

542. atp c+h2o c+gly gln L e→adp c+h c+pi c+gly gln L c
   gly gln L e Gly Gln C7H13N3O4 [extracellular space] + atp c ATP C10H12N5O13P3 [cytosol] + h2o c H2O H2O [cytosol] -> pi c Phosphate [cytosol] + adp c ADP C10H12N5O10P2 [cytosol] + h c H+ [cytosol] + gly gln L c Gly Gln C7H13N3O4 [cytosol]

543. atp c+h2o c+taur e→adp c+h c+pi c+taur c, EC 3.6.3.36
   taur e Taurine C2H7NO3S [extracellular space] + atp c ATP C10H12N5O13P3 [cytosol] + h2o c H2O H2O [cytosol] -> pi c Phosphate [cytosol] + adp c ADP C10H12N5O10P2 [cytosol] + h c H+ [cytosol] + taur c Taurine C2H7NO3S [cytosol]

544. atp c+h2o c+ala L leu L e→adp c+h c+pi c+ala L leu L c
   ala L leu L e Ala Leu C9H18N2O3 [extracellular space] + atp c ATP C10H12N5O13P3 [cytosol] + h2o c H2O H2O [cytosol] -> pi c Phosphate [cytosol] + ala L leu L c Ala Leu C9H18N2O3 [cytosol] + adp c ADP C10H12N5O10P2 [cytosol] + h c H+ [cytosol]

545. hacolipa_e⇌
   hacolipa e Hepta-acylated core oligosaccharide lipid A (E. coli) [extracellular space] -> hacolipa_e_Hepta-acylated core oligosaccharide lipid A (E. coli)_C192H333N2O101P4 [outside]

546. atp c+h2o c+o16a4colipa p→adp c+h c+pi c+o16a4colipa e
   atp c ATP C10H12N5O13P3 [cytosol] + h2o c H2O H2O [cytosol] + o16a4colipa p (O16 antigen)x4 core oligosaccharide lipid A [periplasm] -> pi c Phosphate [cytosol] + adp c ADP C10H12N5O10P2 [cytosol] + h c H+ [cytosol] + o16a4colipa e (O16 antigen)x4 core oligosaccharide lipid A [extracellular space]

547. o16a4colipa_e⇌
   o16a4colipa e (O16 antigen)x4 core oligosaccharide lipid A [extracellular space] -> o16a4colipa_e_(O16 antigen)x4 core oligosaccharide lipid A_C312H523N6O200P4 [outside]

548. atp c+h2o c+kdo2lipid4 c→adp c+h c+pi c+kdo2lipid4 p
   kdo2lipid4 c KDO(2)-lipid IV(A) [cytosol] + atp c ATP C10H12N5O13P3 [cytosol] + h2o c H2O H2O [cytosol] -> pi c Phosphate [cytosol] + adp c ADP C10H12N5O10P2 [cytosol] + h c H+ [cytosol] + kdo2lipid4 p KDO(2)-lipid IV(A) [periplasm]
   Genes: WP_014621430 or WP_014608084 or WP_011225561 or WP_014621923 or WP_014621922 or WP_014621319 or WP_011681019 or WP_002948640

549. atp c+h2o c+kdo2lipid4 p→adp c+h c+pi c+kdo2lipid4 e
   atp c ATP C10H12N5O13P3 [cytosol] + h2o c H2O H2O [cytosol] + kdo2lipid4 p KDO(2)-lipid IV(A) [periplasm] -> pi c Phosphate [cytosol] + adp c ADP C10H12N5O10P2 [cytosol] + h c H+ [cytosol] + kdo2lipid4 e KDO(2)-lipid IV(A) [extracellular space]

550. kdo2lipid4_e⇌
   kdo2lipid4 e KDO(2)-lipid IV(A) [extracellular space] -> kdo2lipid4_e_KDO(2)-lipid IV(A)_C84H148N2O37P2 [outside]

551. kdo2lipid4 p→kdo2lipid4 e
   kdo2lipid4 p KDO(2)-lipid IV(A) [periplasm] -> kdo2lipid4 e KDO(2)-lipid IV(A) [extracellular space]

552. f6p_e⇌
   f6p e D-Fructose 6-phosphate [extracellular space] -> f6p_e_D-Fructose 6-phosphate_C6H11O9P [outside]

553. isetac_e⇌
   isetac e Isethionic acid [extracellular space] -> isetac_e_Isethionic acid_C2H5O4S [outside]

554. atp c+h2o c+lipt e→adp c+h c+pi c+lipt c
   lipt e Lipoate C8H13O2S2 [extracellular space] + atp c ATP C10H12N5O13P3 [cytosol] + h2o c H2O H2O [cytosol] -> pi c Phosphate [cytosol] + adp c ADP C10H12N5O10P2 [cytosol] + h c H+ [cytosol] + lipt c Lipoate C8H13O2S2 [cytosol]

555. atp c+h2o c+lipa cold c→adp c+h c+pi c+lipa cold p
   lipa cold c Cold adapted KDO(2)-lipid (A) [cytosol] + atp c ATP C10H12N5O13P3 [cytosol] + h2o c H2O H2O [cytosol] -> pi c Phosphate [cytosol] + adp c ADP C10H12N5O10P2 [cytosol] + h c H+ [cytosol] + lipa cold p Cold adapted KDO(2)-lipid (A) [periplasm]
   Genes: WP_014621430 or WP_014608084 or WP_011225561 or WP_014621923 or WP_014621922 or WP_014621319 or WP_011681019 or WP_002948640

556. lipa cold p→lipa cold e
   lipa cold p Cold adapted KDO(2)-lipid (A) [periplasm] -> lipa cold e Cold adapted KDO(2)-lipid (A) [extracellular space]

557. lipa cold e⇌
   lipa cold e Cold adapted KDO(2)-lipid (A) [extracellular space] -> lipa_cold_e_Cold adapted KDO(2)-lipid (A)_C114H202N2O39P2 [outside]

558. atp c+h2o c+lipa cold p→adp c+h c+pi c+lipa cold e
   lipa cold p Cold adapted KDO(2)-lipid (A) [periplasm] + atp c ATP C10H12N5O13P3 [cytosol] + h2o c H2O H2O [cytosol] -> pi c Phosphate [cytosol] + adp c ADP C10H12N5O10P2 [cytosol] + h c H+ [cytosol] + lipa cold e Cold adapted KDO(2)-lipid (A) [extracellular space]

559. glcur1p_e⇌
   glcur1p e D-Glucuronate 1-phosphate [extracellular space] -> glcur1p_e_D-Glucuronate 1-phosphate_C6H8O10P [outside]

560. co2 e⇌co2 c
   co2 e CO2 CO2 [extracellular space] <-> co2 c CO2 CO2 [cytosol]

561. gly asn L e⇌
   gly asn L e Gly asn L C6H11N3O4 [extracellular space] -> gly_asn__L_e_Gly asn L C6H11N3O4_C6H11N3O4 [outside]

562. atp c+h2o c+pa141 c→adp c+h c+pi c+pa141 p
   pa141 c 1,2-ditetradec-7-enoyl-sn-glycerol 3-phosphate [cytosol] + atp c ATP C10H12N5O13P3 [cytosol] + h2o c H2O H2O [cytosol] -> pi c Phosphate [cytosol] + adp c ADP C10H12N5O10P2 [cytosol] + h c H+ [cytosol] + pa141 p 1,2-ditetradec-7-enoyl-sn-glycerol 3-phosphate [periplasm]
   Genes: WP_014621430 or WP_014608084 or WP_011225561 or WP_014621923 or WP_014621922 or WP_014621319 or WP_011681019 or WP_002948640

563. damp_e⇌
   damp e DAMP C10H12N5O6P [extracellular space] -> damp_e_DAMP C10H12N5O6P_C10H12N5O6P [outside]

564. atp c+h2o c+thm p→adp c+h c+pi c+thm c
   thm p Thiamin [periplasm] + atp c ATP C10H12N5O13P3 [cytosol] + h2o c H2O H2O [cytosol] -> pi c Phosphate [cytosol] + adp c ADP C10H12N5O10P2 [cytosol] + h c H+ [cytosol] + thm c Thiamin [cytosol]

565. acmana e+h e→acmana c+h c
   acmana e N-Acetyl-D-mannosamine [extracellular space] + h e H+ [extracellular space] -> acmana c N-Acetyl-D-mannosamine [cytosol] + h c H+ [cytosol]

566. gmp_e⇌
   gmp e GMP C10H12N5O8P [extracellular space] -> gmp_e_GMP C10H12N5O8P_C10H12N5O8P [outside]

567. drib_e⇌
   drib e Deoxyribose C5H10O4 [extracellular space] -> drib_e_Deoxyribose C5H10O4_C5H10O4 [outside]

568. h e+ppa e→h c+ppa c
   h e H+ [extracellular space] + ppa e Propionate (n-C3:0) [extracellular space] -> h c H+ [cytosol] + ppa c Propionate (n-C3:0) [cytosol]

569. atp c+h2o c+metox R e→adp c+h c+pi c+metox R c
   metox R e L methionine R oxide C5H11NO3S [extracellular space] + atp c ATP C10H12N5O13P3 [cytosol] + h2o c H2O H2O [cytosol] -> pi c Phosphate [cytosol] + metox R c L methionine R oxide C5H11NO3S [cytosol] + adp c ADP C10H12N5O10P2 [cytosol] + h c H+ [cytosol]

570. h e+tyr L e→h c+tyr L c
   h e H+ [extracellular space] + tyr L e L-Tyrosine [extracellular space] -> tyr L c L-Tyrosine [cytosol] + h c H+ [cytosol]

571. arab D e⇌
   arab D e D Arabinose C5H10O5 [extracellular space] -> arab__D_e_D Arabinose C5H10O5_C5H10O5 [outside]

572. h e+glu D e→glu D c+h c
   h e H+ [extracellular space] + glu D e D-Glutamate [extracellular space] -> h c H+ [cytosol] + glu D c D-Glutamate [cytosol]

573. o6a4colipa_e⇌
   o6a4colipa e O6 antigen x4 core oligosaccharide lipid A O225H390N2O120P2 [extracellular space] -> o6a4colipa_e_ O6 antigen x4 core oligosaccharide lipid A O225H390N2O120P2_O225H390N2O120P2 [outside]

574. atp c+h2o c+mso3 e→adp c+h c+mso3 c+pi c
   mso3 e Methanesulfonate [extracellular space] + atp c ATP C10H12N5O13P3 [cytosol] + h2o c H2O H2O [cytosol] -> pi c Phosphate [cytosol] + adp c ADP C10H12N5O10P2 [cytosol] + h c H+ [cytosol] + mso3 c Methanesulfonate [cytosol]

575. atp c+h2o c+lys L p→adp c+h c+lys L c+pi c, EC 3.6.3.21
   lys L p L-Lysine [periplasm] + atp c ATP C10H12N5O13P3 [cytosol] + h2o c H2O H2O [cytosol] -> pi c Phosphate [cytosol] + adp c ADP C10H12N5O10P2 [cytosol] + h c H+ [cytosol] + lys L c L-Lysine [cytosol]

576. chol_e⇌
   chol e Choline C5H14NO [extracellular space] -> chol_e_Choline C5H14NO_C5H14NO [outside] Closed in the default model.

577. remnant1 p⇌remnant1 c
   remnant1 p Residual-atoms-of-reaction-DMBZIDSYN [periplasm] <-> remnant1 c Residual-atoms-of-reaction-DMBZIDSYN [cytosol]

578. asn L e+h e→asn L c+h c
   asn L e L-Asparagine [extracellular space] + h e H+ [extracellular space] -> h c H+ [cytosol] + asn L c L-Asparagine [cytosol]

579. ala B e+h e→ala B c+h c
   ala B e Beta-Alanine [extracellular space] + h e H+ [extracellular space] -> ala B c Beta-Alanine [cytosol] + h c H+ [cytosol]
   Genes: WP_011680847 or WP_014608109 or WP_002951311

580. atp c+h2o c+cgly e→adp c+cgly c+h c+pi c
   cgly e Cys Gly C5H10N2O3S [extracellular space] + atp c ATP C10H12N5O13P3 [cytosol] + h2o c H2O H2O [cytosol] -> pi c Phosphate [cytosol] + adp c ADP C10H12N5O10P2 [cytosol] + h c H+ [cytosol] + cgly c Cys Gly C5H10N2O3S [cytosol]

581. atp c+h2o c+malttr p→adp c+h c+malttr c+pi c
   malttr p Maltotriose C18H32O16 [periplasm] + atp c ATP C10H12N5O13P3 [cytosol] + h2o c H2O H2O [cytosol] -> pi c Phosphate [cytosol] + adp c ADP C10H12N5O10P2 [cytosol] + h c H+ [cytosol] + malttr c Maltotriose C18H32O16 [cytosol]

582. ala L asp L e⇌
   ala L asp L e Ala L asp L C7H11N2O5 [extracellular space] -> ala_L_asp__L_e_Ala L asp L C7H11N2O5_C7H11N2O5 [outside]

583. g6p_e⇌
   g6p e D-Glucose 6-phosphate [extracellular space] -> g6p_e_D-Glucose 6-phosphate_C6H11O9P [outside]

584. salchsx p⇌salchsx c
   salchsx p Salmochelin-SX [periplasm] <-> salchsx c Salmochelin-SX [cytosol]

585. atp c+h2o c+glu L p→adp c+glu L c+h c+pi c, EC 3.6.3.21
   glu L p L-Glutamate [periplasm] + atp c ATP C10H12N5O13P3 [cytosol] + h2o c H2O H2O [cytosol] -> pi c Phosphate [cytosol] + adp c ADP C10H12N5O10P2 [cytosol] + h c H+ [cytosol] + glu L c L-Glutamate [cytosol]

586. uLa4n c→uLa4n p
   uLa4n c Undecaprenyl phosphate-4-amino-4-deoxy-L-arabinose [cytosol] -> uLa4n p Undecaprenyl phosphate-4-amino-4-deoxy-L-arabinose [periplasm]

587. co2_e⇌
   co2 e CO2 CO2 [extracellular space] <-> co2_e_CO2 CO2_CO2 [outside]

588. cmp_e⇌
   cmp e CMP C9H12N3O8P [extracellular space] -> cmp_e_CMP C9H12N3O8P_C9H12N3O8P [outside]

589. atp c+h2o c+26dap M p→26dap M c+adp c+h c+pi c
   26dap M p Meso-2,6-Diaminoheptanedioate [periplasm] + atp c ATP C10H12N5O13P3 [cytosol] + h2o c H2O H2O [cytosol] -> pi c Phosphate [cytosol] + adp c ADP C10H12N5O10P2 [cytosol] + h c H+ [cytosol] + 26dap M c Meso-2,6-Diaminoheptanedioate [cytosol]
   Genes: WP_011681208 or WP_014621826 or WP_014608653 or WP_014621495 or WP_004197296 or WP_014621828 or WP_014621153 or WP_014621829

590. thrp_e⇌
   thrp e L-Threonine O-3-phosphate [extracellular space] -> thrp_e_L-Threonine O-3-phosphate_C4H8NO6P [outside]

591. rnam_e⇌
   rnam e N Ribosylnicotinamide C11H15N2O5 [extracellular space] -> rnam_e_N Ribosylnicotinamide C11H15N2O5_C11H15N2O5 [outside]

592. 23cump_e⇌
   23cump e 2',3'-Cyclic UMP [extracellular space] -> 23cump_e_2',3'-Cyclic UMP_C9H10N2O8P [outside]

593. atp c+h2o c+pe160 c→adp c+h c+pi c+pe160 p
   pe160 c Phosphatidylethanolamine (dihexadecanoyl, n-C16:0) [cytosol] + atp c ATP C10H12N5O13P3 [cytosol] + h2o c H2O H2O [cytosol] -> pi c Phosphate [cytosol] + adp c ADP C10H12N5O10P2 [cytosol] + h c H+ [cytosol] + pe160 p Phosphatidylethanolamine (dihexadecanoyl, n-C16:0) [periplasm]
   Genes: WP_014621430 or WP_014608084 or WP_011225561 or WP_014621923 or WP_014621922 or WP_014621319 or WP_011681019 or WP_002948640

594. atp c+h2o c+metox e→adp c+h c+pi c+metox c
   metox e L Methionine S oxide C5H11NO3S [extracellular space] + atp c ATP C10H12N5O13P3 [cytosol] + h2o c H2O H2O [cytosol] -> pi c Phosphate [cytosol] + metox c L Methionine S oxide C5H11NO3S [cytosol] + adp c ADP C10H12N5O10P2 [cytosol] + h c H+ [cytosol]

595. atp c+h2o c+arg L e→adp c+arg L c+h c+pi c, EC 3.6.3.21
   arg L e L-Arginine [extracellular space] + atp c ATP C10H12N5O13P3 [cytosol] + h2o c H2O H2O [cytosol] -> pi c Phosphate [cytosol] + adp c ADP C10H12N5O10P2 [cytosol] + h c H+ [cytosol] + arg L c L-Arginine [cytosol]

596. ala L glu L e⇌
   ala L glu L e Ala L glu L C8H13N2O5 [extracellular space] -> ala_L_glu__L_e_Ala L glu L C8H13N2O5_C8H13N2O5 [outside]

597. atp c+h2o c+arab D p→adp c+h c+pi c+arab D c
   arab D p D Arabinose C5H10O5 [periplasm] + atp c ATP C10H12N5O13P3 [cytosol] + h2o c H2O H2O [cytosol] -> pi c Phosphate [cytosol] + adp c ADP C10H12N5O10P2 [cytosol] + h c H+ [cytosol] + arab D c D Arabinose C5H10O5 [cytosol]

598. buts_e⇌
   buts e Butanesulfonate C4H9O3S [extracellular space] -> buts_e_Butanesulfonate C4H9O3S_C4H9O3S [outside]

599. atp c+h2o c+met D e→adp c+h c+met D c+pi c
   met D e D-Methionine [extracellular space] + atp c ATP C10H12N5O13P3 [cytosol] + h2o c H2O H2O [cytosol] -> pi c Phosphate [cytosol] + adp c ADP C10H12N5O10P2 [cytosol] + h c H+ [cytosol] + met D c D-Methionine [cytosol]

600. pala_e⇌
   pala e Palatinose C12H22O11 [extracellular space] -> pala_e_Palatinose C12H22O11_C12H22O11 [outside]

601. gam6p_e⇌
   gam6p e D-Glucosamine 6-phosphate [extracellular space] -> gam6p_e_D-Glucosamine 6-phosphate_C6H13NO8P [outside]

602. man6p_e⇌
   man6p e D-Mannose 6-phosphate [extracellular space] -> man6p_e_D-Mannose 6-phosphate_C6H11O9P [outside]

603. argp_e⇌
   argp e L Arginine phosphate C6H14N4O5P [extracellular space] -> argp_e_L Arginine phosphate C6H14N4O5P_C6H14N4O5P [outside]

604. atp c+h2o c+ppi e→adp c+h c+pi c+ppi c
   ppi e Diphosphate [extracellular space] + atp c ATP C10H12N5O13P3 [cytosol] + h2o c H2O H2O [cytosol] -> pi c Phosphate [cytosol] + adp c ADP C10H12N5O10P2 [cytosol] + h c H+ [cytosol] + ppi c Diphosphate [cytosol]

605. arg L e+h e→arg L c+h c
   arg L e L-Arginine [extracellular space] + h e H+ [extracellular space] -> h c H+ [cytosol] + arg L c L-Arginine [cytosol]
   Genes: WP_011680847 or WP_014608109 or WP_002951311

606. gly met L e⇌
   gly met L e Gly Met C7H14N2O3S [extracellular space] -> gly_met__L_e_Gly Met C7H14N2O3S_C7H14N2O3S [outside]

607. abt L e⇌abt L c
   abt L e L Arabinitol C5H12O5 [extracellular space] <-> abt L c L Arabinitol C5H12O5 [cytosol]

608. cgly_e⇌
   cgly e Cys Gly C5H10N2O3S [extracellular space] -> cgly_e_Cys Gly C5H10N2O3S_C5H10N2O3S [outside]

609. ppal c⇌ppal p
   ppal c Propanal [cytosol] <-> ppal p Propanal [periplasm]

610. srb L e⇌srb L c
   srb L e L Sorbose C6H12O6 [extracellular space] <-> srb L c L Sorbose C6H12O6 [cytosol]

611. xmp_e⇌
   xmp e Xanthosine 5'-phosphate [extracellular space] -> xmp_e_Xanthosine 5'-phosphate_C10H11N4O9P [outside]

612. dha p⇌dha c
   dha p Dihydroxyacetone [periplasm] <-> dha c Dihydroxyacetone [cytosol]

613. dha e⇌dha c
   dha e Dihydroxyacetone [extracellular space] <-> dha c Dihydroxyacetone [cytosol]

614. atp c+h2o c+mops e→adp c+h c+pi c+mops c
   mops e MOPS C7H14NO4S [extracellular space] + atp c ATP C10H12N5O13P3 [cytosol] + h2o c H2O H2O [cytosol] -> pi c Phosphate [cytosol] + adp c ADP C10H12N5O10P2 [cytosol] + h c H+ [cytosol] + mops c MOPS C7H14NO4S [cytosol]

615. atp c+h2o c+pg120 c→adp c+h c+pi c+pg120 p
   pg120 c Phosphatidylglycerol (didodecanoyl, n-C12:0) [cytosol] + atp c ATP C10H12N5O13P3 [cytosol] + h2o c H2O H2O [cytosol] -> pi c Phosphate [cytosol] + adp c ADP C10H12N5O10P2 [cytosol] + h c H+ [cytosol] + pg120 p Phosphatidylglycerol (didodecanoyl, n-C12:0) [periplasm]
   Genes: WP_014621430 or WP_014608084 or WP_011225561 or WP_014621923 or WP_014621922 or WP_014621319 or WP_011681019 or WP_002948640

616. atp c+h2o c+pgp181 c→adp c+h c+pi c+pgp181 p
   pgp181 c Phosphatidylglycerophosphate (dioctadec-11-enoyl, n-C18:1) [cytosol] + atp c ATP C10H12N5O13P3 [cytosol] + h2o c H2O H2O [cytosol] -> pi c Phosphate [cytosol] + adp c ADP C10H12N5O10P2 [cytosol] + h c H+ [cytosol] + pgp181 p Phosphatidylglycerophosphate (dioctadec-11-enoyl, n-C18:1) [periplasm]
   Genes: WP_014621430 or WP_014608084 or WP_011225561 or WP_014621923 or WP_014621922 or WP_014621319 or WP_011681019 or WP_002948640

617. atp c+h2o c+LalaDgluMdap p→LalaDgluMdap c+adp c+h c+pi c
   LalaDgluMdap p L-alanine-D-glutamate-meso-2,6-diaminoheptanedioate [periplasm] + atp c ATP C10H12N5O13P3 [cytosol] + h2o c H2O H2O [cytosol] -> pi c Phosphate [cytosol] + adp c ADP C10H12N5O10P2 [cytosol] + h c H+ [cytosol] + LalaDgluMdap c L-alanine-D-glutamate-meso-2,6-diaminoheptanedioate [cytosol]

618. atp c+h2o c+pe120 c→adp c+h c+pi c+pe120 p
   pe120 c Phosphatidylethanolamine (didodecanoyl, n-C12:0) [cytosol] + atp c ATP C10H12N5O13P3 [cytosol] + h2o c H2O H2O [cytosol] -> pi c Phosphate [cytosol] + pe120 p Phosphatidylethanolamine (didodecanoyl, n-C12:0) [periplasm] + adp c ADP C10H12N5O10P2 [cytosol] + h c H+ [cytosol]
   Genes: WP_014621430 or WP_014608084 or WP_011225561 or WP_014621923 or WP_014621922 or WP_014621319 or WP_011681019 or WP_002948640

619. so2_e⇌
   so2 e Sulfur dioxide [extracellular space] -> so2_e_Sulfur dioxide_O2S [outside]

620. cynt_e⇌
   cynt e Cyanate [extracellular space] -> cynt e Cyanate CNO [outside]

621. atp c+h2o c+pheme c→adp c+h c+pi c+pheme p, EC 3.6.3.41
   pheme c Protoheme C34H30FeN4O4 [cytosol] + atp c ATP C10H12N5O13P3 [cytosol] + h2o c H2O H2O [cytosol] -> pi c Phosphate [cytosol] + adp c ADP C10H12N5O10P2 [cytosol] + h c H+ [cytosol] + pheme p Protoheme C34H30FeN4O4 [periplasm]

622. pheme p→pheme e
   pheme p Protoheme C34H30FeN4O4 [periplasm] -> pheme e Protoheme C34H30FeN4O4 [extracellular space]

623. pheme_e⇌
   pheme e Protoheme C34H30FeN4O4 [extracellular space] -> pheme_e_Protoheme C34H30FeN4O4_C34H30FeN4O4 [outside]

624. metox R e⇌
   metox R e L methionine R oxide C5H11NO3S [extracellular space] -> metox__R_e_L methionine R oxide C5H11NO3S_C5H11NO3S [outside]

625. chitob_e⇌
   chitob e Chitobiose C16H28N2O11 [extracellular space] -> chitob_e_Chitobiose C16H28N2O11_C16H28N2O11 [outside] Closed in the default model.

626. glu L e+na1 e→glu L c+na1 c
   na1 e Sodium [extracellular space] + glu L e L-Glutamate [extracellular space] -> na1 c Sodium [cytosol] + glu L c L-Glutamate [cytosol]
   Genes: WP_014621156

627. h e+thr L e→h c+thr L c
   thr L e L-Threonine [extracellular space] + h e H+ [extracellular space] -> thr L c L-Threonine [cytosol] + h c H+ [cytosol]

628. atp c+h2o c+djenk e→adp c+h c+pi c+djenk c
   atp c ATP C10H12N5O13P3 [cytosol] + h2o c H2O H2O [cytosol] + djenk e Djenkolate C7H14N2O4S2 [extracellular space] -> pi c Phosphate [cytosol] + adp c ADP C10H12N5O10P2 [cytosol] + h c H+ [cytosol] + djenk c Djenkolate C7H14N2O4S2 [cytosol]

629. pydam p→pydam c
   pydam p Pyridoxamine [periplasm] -> pydam c Pyridoxamine [cytosol]

630. pur_e⇌
   pur e Puromycin C22H30N7O5 [extracellular space] -> pur_e_Puromycin C22H30N7O5_C22H30N7O5 [outside]

631. atp c+h2o c+cys L e→adp c+cys L c+h c+pi c, EC 3.6.3.21
   cys L e L-Cysteine [extracellular space] + atp c ATP C10H12N5O13P3 [cytosol] + h2o c H2O H2O [cytosol] -> pi c Phosphate [cytosol] + adp c ADP C10H12N5O10P2 [cytosol] + h c H+ [cytosol] + cys L c L-Cysteine [cytosol]

632. atp c+cys L c+h2o c→adp c+h c+pi c+cys L p, EC 3.6.3.21
   atp c ATP C10H12N5O13P3 [cytosol] + cys L c L-Cysteine [cytosol] + h2o c H2O H2O [cytosol] -> pi c Phosphate [cytosol] + adp c ADP C10H12N5O10P2 [cytosol] + h c H+ [cytosol] + cys L p L-Cysteine [periplasm]

633. atp c+h2o c+cys L p→adp c+cys L c+h c+pi c, EC 3.6.3.21
   cys L p L-Cysteine [periplasm] + atp c ATP C10H12N5O13P3 [cytosol] + h2o c H2O H2O [cytosol] -> pi c Phosphate [cytosol] + adp c ADP C10H12N5O10P2 [cytosol] + h c H+ [cytosol] + cys L c L-Cysteine [cytosol]

634. glycogen_e⇌
   glycogen e Glycogen C6H10O5 [extracellular space] -> glycogen_e_Glycogen C6H10O5_C6H10O5 [outside]

635. atp c+h2o c+xyl D p→adp c+h c+pi c+xyl D c
   xyl D p D-Xylose [periplasm] + atp c ATP C10H12N5O13P3 [cytosol] + h2o c H2O H2O [cytosol] -> pi c Phosphate [cytosol] + adp c ADP C10H12N5O10P2 [cytosol] + h c H+ [cytosol] + xyl D c D-Xylose [cytosol]

636. atp c+h2o c+gthrd p→adp c+gthrd c+h c+pi c
   gthrd p Reduced glutathione [periplasm] + atp c ATP C10H12N5O13P3 [cytosol] + h2o c H2O H2O [cytosol] -> pi c Phosphate [cytosol] + adp c ADP C10H12N5O10P2 [cytosol] + h c H+ [cytosol] + gthrd c Reduced glutathione [cytosol]

637. atp c+gthrd c+h2o c→adp c+h c+pi c+gthrd p
   atp c ATP C10H12N5O13P3 [cytosol] + h2o c H2O H2O [cytosol] + gthrd c Reduced glutathione [cytosol] -> pi c Phosphate [cytosol] + adp c ADP C10H12N5O10P2 [cytosol] + h c H+ [cytosol] + gthrd p Reduced glutathione [periplasm]

638. actn R e⇌
   actn R e R Acetoin C4H8O2 [extracellular space] -> actn__R_e_ R Acetoin C4H8O2_C4H8O2 [outside]

639. atp c+h2o c+actn R e→adp c+h c+pi c+actn R c
   actn R e R Acetoin C4H8O2 [extracellular space] + atp c ATP C10H12N5O13P3 [cytosol] + h2o c H2O H2O [cytosol] -> pi c Phosphate [cytosol] + adp c ADP C10H12N5O10P2 [cytosol] + actn R c R Acetoin C4H8O2 [cytosol] + h c H+ [cytosol]

640. atp c+h2o c+actn R c→adp c+h c+pi c+actn R e
   actn R c R Acetoin C4H8O2 [cytosol] + atp c ATP C10H12N5O13P3 [cytosol] + h2o c H2O H2O [cytosol] -> pi c Phosphate [cytosol] + actn R e R Acetoin C4H8O2 [extracellular space] + adp c ADP C10H12N5O10P2 [cytosol] + h c H+ [cytosol]

641. atp c+h2o c+cobalt2 p→adp c+cobalt2 c+h c+pi c
   cobalt2 p Co2+ [periplasm] + atp c ATP C10H12N5O13P3 [cytosol] + h2o c H2O H2O [cytosol] -> pi c Phosphate [cytosol] + adp c ADP C10H12N5O10P2 [cytosol] + h c H+ [cytosol] + cobalt2 c Co2+ [cytosol]

642. cobalt2 c+h p→h c+cobalt2 p
   cobalt2 c Co2+ [cytosol] + h p H+ [periplasm] -> h c H+ [cytosol] + cobalt2 p Co2+ [periplasm]
   Genes: WP_011681094

643. atp c+cobalt2 c+h2o c→adp c+h c+pi c+cobalt2 p
   cobalt2 c Co2+ [cytosol] + atp c ATP C10H12N5O13P3 [cytosol] + h2o c H2O H2O [cytosol] -> pi c Phosphate [cytosol] + adp c ADP C10H12N5O10P2 [cytosol] + h c H+ [cytosol] + cobalt2 p Co2+ [periplasm]
   Genes: WP_014621884

644. atp c+coa c+h p+octa p→amp c+h c+occoa c+ppi c
   h p H+ [periplasm] + atp c ATP C10H12N5O13P3 [cytosol] + coa c Coenzyme A [cytosol] + octa p Octanoate (n-C8:0) [periplasm] -> amp c AMP C10H12N5O7P [cytosol] + h c H+ [cytosol] + occoa c Octanoyl-CoA (n-C8:0CoA) [cytosol] + ppi c Diphosphate [cytosol]
   Genes: WP_011681022

645. galctn D p+h p→galctn D c+h c
   h p H+ [periplasm] + galctn D p D-Galactonate [periplasm] -> h c H+ [cytosol] + galctn D c D-Galactonate [cytosol]

646. cit c+h p→h c+cit p
   h p H+ [periplasm] + cit c Citrate [cytosol] -> h c H+ [cytosol] + cit p Citrate [periplasm]

647. h p+lipoate p→h c+lipoate c
   lipoate p Lipoate [periplasm] + h p H+ [periplasm] -> h c H+ [cytosol] + lipoate c Lipoate [cytosol]

648. h p+salchs4 p→h c+salchs4 e
   salchs4 p Salmochelin-S4 [periplasm] + h p H+ [periplasm] -> h c H+ [cytosol] + salchs4 e Salmochelin-S4 [extracellular space]

649. atp c+coa c+dca p+h p→amp c+dcacoa c+h c+ppi c
   dca p Decanoate (n-C10:0) [periplasm] + h p H+ [periplasm] + atp c ATP C10H12N5O13P3 [cytosol] + coa c Coenzyme A [cytosol] -> amp c AMP C10H12N5O7P [cytosol] + h c H+ [cytosol] + ppi c Diphosphate [cytosol] + dcacoa c Decanoyl-CoA (n-C10:0CoA) [cytosol]
   Genes: WP_011681022

650. LalaDglu p+h p→LalaDglu c+h c
   LalaDglu p L-alanine-D-glutamate [periplasm] + h p H+ [periplasm] -> h c H+ [cytosol] + LalaDglu c L-alanine-D-glutamate [cytosol]
   Genes: WP_014621555

651. btn p+h p→btn c+h c
   btn p Biotin [periplasm] + h p H+ [periplasm] -> h c H+ [cytosol] + btn c Biotin [cytosol]

652. csn p+h p→csn c+h c
   csn p Cytosine [periplasm] + h p H+ [periplasm] -> h c H+ [cytosol] + csn c Cytosine [cytosol]